One subsystem of Path2Models BMID000000140247, a genome-scale metabolic model of Pseudomonas aeruginosa (strain UCBPP-PA14): 37 reactions and 47 genes.
The model assigns no subsystems; reactions are grouped by the KEGG pathway of their KEGG reaction, so a group may be only a fragment of its pathway. Arrows are two-way because the pipeline did not curate directions.

1. GDP-mannose 4,6-hydro-lyase (GDP-4-dehydro-6-deoxy-D-mannose-forming), EC 4.2.1.47
   H2O + GDP-4-dehydro-6-deoxy-alpha-D-mannose(2-) ⇌ GDP-alpha-D-mannose  (intracellular)
   Genes: PA14_71990 or MetaCyc_GI5K_5860_MONOMER

2. GTP:alpha-D-mannose-1-phosphate guanylyltransferase, EC 2.7.7.13
   H(+) + GTP + alpha-D-mannose 1-phosphate(2-) ⇌ diphosphate(3-) + GDP-alpha-D-mannose  (intracellular)
   Genes: PA14_18380 or PA14_71970 or MetaCyc_GI5K_1478_MONOMER or MetaCyc_GI5K_5859_MONOMER

3. GDP-D-mannose:NAD+ 6-oxidoreductase, EC 1.1.1.132
   H2O + 2 NAD(+) + GDP-alpha-D-mannose ⇌ 3 H(+) + 2 NADH(2-) + GDP-D-mannuronate  (intracellular)
   Genes: PA14_18580 or MetaCyc_GI5K_1489_MONOMER

4. UDP-glucose:NAD+ 6-oxidoreductase, EC 1.1.1.22
   H2O + UDP-D-glucose(2-) + 2 NAD(+) ⇌ 3 H(+) + 2 NADH(2-) + UDP-alpha-D-glucuronate(3-)  (intracellular)
   Genes: PA14_18300 or PA14_38360

5. UDP-N-acetyl-D-mannosamine:NAD+ 1-oxidoreductase, EC 1.1.1.336
   H2O + 2 NAD(+) + UDP-N-acetyl-alpha-D-mannosamine ⇌ 3 H(+) + 2 NADH(2-) + UDP-N-acetyl-alpha-D-mannosaminouronate  (intracellular)
   Genes: PA14_23380

6. UDP-N-acetylmuramate:NADP+ oxidoreductase, EC 1.1.1.158
   H(+) + NADH(2-) + UDP-N-acetyl-3-O-(1-carboxylatovinyl)-alpha-D-glucosamine ⇌ UDP-N-acetyl-alpha-D-muramate + NAD(+)  (intracellular)
   Genes: PA14_25550

7. R07658, EC 1.1.1.305
   NAD(+) + UDP-alpha-D-glucuronate(3-) ⇌ NADH(2-) + CO(2) + UDP-beta-L-threo-pentopyranos-4-ulose(2-)  (intracellular)
   Genes: PA14_18350 or MetaCyc_GI5K_1475_MONOMER

8. CDP-4-dehydro-3,6-dideoxy-D-glucose:NAD+ 3-oxydoreductase, EC 1.17.1.1
   H(+) + NADH(2-) + CDP-4-dehydro-6-deoxy-D-glucose(2-) ⇌ CDP-4-dehydro-3,6-dideoxy-D-glucose(2-) + H2O + NAD(+)  (intracellular)
   Genes: PA14_69140

9. CDP-4-dehydro-3,6-dideoxy-D-glucose:NADP+ 3-oxydoreductase, EC 1.17.1.1
   H(+) + CDP-4-dehydro-6-deoxy-D-glucose(2-) + NADPH ⇌ CDP-4-dehydro-3,6-dideoxy-D-glucose(2-) + H2O + NADP(+)  (intracellular)
   Genes: PA14_69140

10. UDP-N-acetylmuramate:NADP+ oxidoreductase, EC 1.1.1.158
   H(+) + UDP-N-acetyl-3-O-(1-carboxylatovinyl)-alpha-D-glucosamine + NADPH ⇌ NADP(+) + UDP-N-acetyl-alpha-D-muramate  (intracellular)
   Genes: PA14_25550 or MetaCyc_GI5K_2070_MONOMER

11. R07659, EC 2.6.1.87
   UDP-4-amino-4-deoxy-beta-L-arabinose + 2-oxoglutarate ⇌ UDP-beta-L-threo-pentopyranos-4-ulose(2-) + L-glutamate  (intracellular)
   Genes: PA14_18370 or MetaCyc_GI5K_1477_MONOMER

12. L-glutamine:D-fructose-6-phosphate isomerase (deaminating), EC 2.6.1.16
   L-glutamine zwitterion + beta-D-fructofuranose 6-phosphate(2-) ⇌ 2-ammonio-2-deoxy-D-glucopyranose 6-phosphate(1-) + L-glutamate  (intracellular)
   Genes: PA14_15810 or PA14_73170 or PA14_48810 or PA14_49820 or MetaCyc_GI5K_5957_MONOMER

13. N-Acetyl-D-glucosamine-6-phosphate amidohydrolase, EC 3.5.1.25
   H2O + N-acetyl-D-glucosamine 6-phosphate ⇌ acetate + 2-ammonio-2-deoxy-D-glucopyranose 6-phosphate(1-)  (intracellular)
   Genes: PA14_15820 or MetaCyc_GI5K_1269_MONOMER

14. D-Glucosamine 1-phosphate 1,6-phosphomutase, EC 5.4.2.10, 5.4.2.2
   alpha-D-glucosamine 1-phosphate(1-) ⇌ 2-ammonio-2-deoxy-D-glucopyranose 6-phosphate(1-)  (intracellular)
   Genes: PA14_62840 or MetaCyc_GI5K_5131_MONOMER

15. D-glucosamine-6-phosphate aminohydrolase (ketol isomerizing), EC 3.5.99.6
   H2O + 2-ammonio-2-deoxy-D-glucopyranose 6-phosphate(1-) ⇌ NH4(+) + beta-D-fructofuranose 6-phosphate(2-)  (intracellular)
   Genes: PA14_48810 or PA14_49820 or PA14_15810 or PA14_73170

16. alpha-D-Glucose 6-phosphate ketol-isomerase, EC 5.3.1.9
   beta-D-fructofuranose 6-phosphate(2-) ⇌ alpha-D-glucose 6-phosphate(2-)  (intracellular)
   Genes: PA14_62620 or MetaCyc_GI5K_5112_MONOMER

17. alpha-D-Glucose 1-phosphate 1,6-phosphomutase, EC 5.4.2.10, 5.4.2.2, 5.4.2.5, 5.4.2.6, 5.4.2.8
   alpha-D-glucose 6-phosphate(2-) ⇌ alpha-D-glucose 1-phosphate(2-)  (intracellular)
   Genes: PA14_70270 or MetaCyc_GI5K_5721_MONOMER

18. UTP:alpha-D-glucose-1-phosphate uridylyltransferase, EC 2.7.7.9
   H(+) + diphosphate(3-) + UDP-D-glucose(2-) ⇌ H(+) + UTP (3-) + alpha-D-glucose 1-phosphate(2-)  (intracellular)
   Genes: PA14_38350 or MetaCyc_GI5K_3102_MONOMER

19. ATP:alpha-D-glucose-1-phosphate adenylyltransferase, EC 2.7.7.27
   H(+) + ATP + alpha-D-glucose 1-phosphate(2-) ⇌ diphosphate(3-) + ADP-D-glucose  (intracellular)

20. UTP:N-acetyl-alpha-D-glucosamine-1-phosphate uridylyltransferase, EC 2.7.7.23
   H(+) + diphosphate(3-) + UDP-N-acetyl-alpha-D-glucosamine(2-) ⇌ H(+) + UTP (3-) + N-acetyl-alpha-D-glucosamine 1-phosphate(2-)  (intracellular)
   Genes: PA14_73220 or MetaCyc_GI5K_5960_MONOMER

21. Acetyl-CoA:D-glucosamine-1-phosphate N-acetyltransferase, EC 2.3.1.157
   H(+) + CoA + N-acetyl-alpha-D-glucosamine 1-phosphate(2-) ⇌ acetyl-CoA(4-) + alpha-D-glucosamine 1-phosphate(1-)  (intracellular)
   Genes: PA14_73220 or MetaCyc_GI5K_5960_MONOMER

22. acetyl-CoA:D-glucosamine-6-phosphate N-acetyltransferase, EC 2.3.1.4
   H(+) + CoA + N-acetyl-D-glucosamine 6-phosphate ⇌ acetyl-CoA(4-) + 2-ammonio-2-deoxy-D-glucopyranose 6-phosphate(1-)  (intracellular)
   Genes: PA14_15820

23. ATP:alpha-D-glucose 6-phosphotransferase, EC 2.7.1.1, 2.7.1.2
   H(+) + alpha-D-glucose 6-phosphate(2-) + ADP ⇌ ATP + alpha-D-glucose  (intracellular)
   Genes: PA14_22930

24. Polyphosphate:D-glucose 6-phosphotransferase, EC 2.7.1.63
   an oligophosphate + alpha-D-glucose ⇌ an oligophosphate + alpha-D-glucose 6-phosphate(2-)  (intracellular)
   Genes: PA14_22930

25. ATP:D-fructose 6-phosphotransferase, EC 2.7.1.1, 2.7.1.4
   H(+) + ADP + beta-D-fructofuranose 6-phosphate(2-) ⇌ beta-D-fructofuranose + ATP  (intracellular)
   Genes: PA14_34340 or MetaCyc_GI5K_2785_MONOMER

26. D-mannose-6-phosphate aldose-ketose-isomerase, EC 5.3.1.8
   beta-D-fructofuranose 6-phosphate(2-) ⇌ D-mannopyranose 6-phosphate(2-)  (intracellular)
   Genes: PA14_18380 or MetaCyc_GI5K_1478_MONOMER

27. D-mannose 6-phosphate 1,6-phosphomutase, EC 5.4.2.8
   alpha-D-mannose 1-phosphate(2-) ⇌ D-mannopyranose 6-phosphate(2-)  (intracellular)
   Genes: PA14_70270 or MetaCyc_GI5K_5721_MONOMER

28. GDP:D-mannose-1-phosphate guanylyltransferase, EC 2.7.7.22
   H(+) + GDP-alpha-D-mannose + phosphate ⇌ H(+) + GDP(2-) + alpha-D-mannose 1-phosphate(2-)  (intracellular)
   Genes: PA14_18380 or PA14_71970 or MetaCyc_GI5K_1478_MONOMER

29. UDP-glucose 4-epimerase, EC 5.1.3.2
   UDP-D-glucose(2-) ⇌ UDP-alpha-D-galactose  (intracellular)
   Genes: PA14_11260

30. UDP-N-acetyl-D-glucosamine 2-epimerase, EC 3.2.1.-, 3.2.1.183, 5.1.3.14
   H2O + UDP-N-acetyl-alpha-D-glucosamine(2-) ⇌ H(+) + UDP + N-acetyl-alpha-D-mannosamine  (intracellular)
   Genes: PA14_23370 or MetaCyc_GI5K_1889_MONOMER

31. R07660, EC 2.1.2.13
   H(+) + UDP-4-deoxy-4-formamido-beta-L-arabinose + (6S)-5,6,7,8-tetrahydrofolate ⇌ UDP-4-amino-4-deoxy-beta-L-arabinose + 10-formyltetrahydrofolate(2-)  (intracellular)
   Genes: PA14_18350 or MetaCyc_GI5K_1475_MONOMER

32. UDP-4-deoxy-4-formamido-L-arabinose:undecaprenyl-phosphate 4-deoxy-4-formamido-L-arabinosyltransferase, EC 2.4.2.-, 2.7.8.30, 2.7.8.-
   UDP-4-deoxy-4-formamido-beta-L-arabinose + ditrans,octacis-undecaprenyl phosphate ⇌ 4-deoxy-4-formamido-alpha-L-arabinopyranosyl di-trans,octa-cis-undecaprenyl phosphate + UDP  (intracellular)
   Genes: PA14_18360

33. UDP-N-acetyl-D-glucosamine 2-epimerase, EC 5.1.3.14
   UDP-N-acetyl-alpha-D-glucosamine(2-) ⇌ UDP-N-acetyl-alpha-D-mannosamine  (intracellular)
   Genes: PA14_23370 or MetaCyc_GI5K_1889_MONOMER

34. Phosphoenolpyruvate:UDP-N-acetyl-D-glucosamine 1-carboxyvinyl-transferase, EC 2.5.1.7
   UDP-N-acetyl-alpha-D-glucosamine(2-) + phosphoenolpyruvate ⇌ UDP-N-acetyl-3-O-(1-carboxylatovinyl)-alpha-D-glucosamine + phosphate  (intracellular)
   Genes: PA14_57810 or MetaCyc_GI5K_4698_MONOMER

35. chitobiose N-acetylglucosaminohydrolase, EC 3.2.1.52
   N,N'-diacetylchitobiose + H2O ⇌ 2 N-acetyl-D-glucosamine  (intracellular)
   Genes: PA14_25195 or MetaCyc_GI5K_2041_MONOMER

36. Protein-N(pai)-phosphohistidine:sugar N(pai)-phosphotransferase, EC 2.7.1.69
   2 H(+) + N-acetyl-D-glucosamine 6-phosphate + Protein histidine ⇌ N-acetyl-D-glucosamine + Protein N(pi)-phospho-L-histidine  (intracellular)
   Genes: PA14_15780

37. N-acetylmuramate 6-phosphate hydro-lyase (N-acetyl-D-glucosamine 6-phosphate forming), EC 4.2.1.126
   (R)-lactate + N-acetyl-D-glucosamine 6-phosphate ⇌ N-acetyl-beta-muramate 6-phosphate + H2O  (intracellular)

Genes: PA14_62620, MetaCyc_GI5K_5112_MONOMER, PA14_70270, MetaCyc_GI5K_5721_MONOMER, PA14_22930, PA14_38350, MetaCyc_GI5K_3102_MONOMER, PA14_18300, PA14_38360, PA14_34340, MetaCyc_GI5K_2785_MONOMER, PA14_18380, MetaCyc_GI5K_1478_MONOMER, PA14_71990, MetaCyc_GI5K_5860_MONOMER, PA14_71970, MetaCyc_GI5K_5859_MONOMER, PA14_18580, MetaCyc_GI5K_1489_MONOMER, PA14_11260, PA14_15810, PA14_73170, PA14_48810, PA14_49820, MetaCyc_GI5K_5957_MONOMER, PA14_73220, MetaCyc_GI5K_5960_MONOMER, PA14_23370, MetaCyc_GI5K_1889_MONOMER, PA14_15820, MetaCyc_GI5K_1269_MONOMER, PA14_62840, MetaCyc_GI5K_5131_MONOMER, PA14_18370, MetaCyc_GI5K_1477_MONOMER, PA14_18350, MetaCyc_GI5K_1475_MONOMER, PA14_18360, PA14_23380, PA14_57810, MetaCyc_GI5K_4698_MONOMER, PA14_25550, MetaCyc_GI5K_2070_MONOMER, PA14_25195, MetaCyc_GI5K_2041_MONOMER, PA14_15780, PA14_69140

Subsystem: Amino sugar and nucleotide sugar metabolism